One subsystem of AGORA2 Escherichia coli 97 0264, a genome-scale metabolic model of Escherichia coli 97 0264, version 2.01: 6 reactions and 8 genes.

reaction | equation | compartment | EC | gene rule | PMID
GTP:alpha-D-glucose-1-phosphate guanylyltransferase | D-Glucose 1-phosphate + GTP + H+ => GDP-glucose + Diphosphate | cytosol | - | WP_000011590.1 or EC970264_RS09170 | -
CDP-3,6-dideoxy-D-glucose 2-epimerase | CDP-3,6-dideoxy-D-glucose <=> CDP-3,6-dideoxy-D-mannose | cytosol | - | EC970264_RS15050 | -
ADP:glucose-1-phosphate adenylyltransferase | ADP + D-Glucose 1-phosphate + H+ <=> ADP alpha-D-glucoside(2-) + phosphate | cytosol | - | WP_001090346.1 | -
Glucose-1-Phosphate Thymidylyltransferase | dTTP + D-Glucose 1-phosphate + H+ => dTDP-glucose(2-) + Diphosphate | cytosol | 2.7.7.24 | EC970264_RS22905 | -
DTDPglucose 4, 6-Dehydratase | dTDP-glucose(2-) => dTDP-4-dehydro-6-deoxy-alpha-D-glucose(2-) + H2O | cytosol | 4.2.1.46 | EC970264_RS03240 | -
ATP:D-ribose-5-phosphate 1-phosphotransferase | ATP + alpha-D-Ribose 5-phosphate <=> ADP + H+ + D-Ribose 1,5-bisphosphate | cytosol | - | EC970264_RS07300 or WP_000068074.1 | -

Genes: WP_000011590.1, EC970264_RS09170, EC970264_RS15050, WP_001090346.1, EC970264_RS22905, EC970264_RS07300, WP_000068074.1, EC970264_RS03240

Subsystem: Nucleotide sugar metabolism